Model Exported from COBRA Toolbox (hongzhonglu/yeast_GEM_multi_omics_analysis): Transport [erm, n]
Organism: Saccharomyces cerevisiae S288C
8 reactions.

reaction | equation | compartment | EC | gene rule | PMID
1-phosphatidyl-1D-myo-inositol (1-16:0, 2-16:1) transport, ER membrane-nucleus | 1-phosphatidyl-1D-myo-inositol (1-16:0, 2-16:1) (s_3118) <=> 1-phosphatidyl-1D-myo-inositol (1-16:0, 2-16:1) (s_3376) | cytoplasm | - | - | -
1-phosphatidyl-1D-myo-inositol (1-16:1, 2-16:1) transport, ER membrane-nucleus | 1-phosphatidyl-1D-myo-inositol (1-16:1, 2-16:1) (s_3119) <=> 1-phosphatidyl-1D-myo-inositol (1-16:1, 2-16:1) (s_3378) | cytoplasm | - | - | -
1-phosphatidyl-1D-myo-inositol (1-18:0, 2-16:1) transport, ER membrane-nucleus | 1-phosphatidyl-1D-myo-inositol (1-18:0, 2-16:1) (s_3120) <=> 1-phosphatidyl-1D-myo-inositol (1-18:0, 2-16:1) (s_3380) | cytoplasm | - | - | -
1-phosphatidyl-1D-myo-inositol (1-18:1, 2-16:1) transport, ER membrane-nucleus | 1-phosphatidyl-1D-myo-inositol (1-18:1, 2-16:1) (s_3121) <=> 1-phosphatidyl-1D-myo-inositol (1-18:1, 2-16:1) (s_3382) | cytoplasm | - | - | -
1-phosphatidyl-1D-myo-inositol (1-16:0, 2-18:1) transport, ER membrane-nucleus | 1-phosphatidyl-1D-myo-inositol (1-16:0, 2-18:1) (s_3122) <=> 1-phosphatidyl-1D-myo-inositol (1-16:0, 2-18:1) (s_3384) | cytoplasm | - | - | -
1-phosphatidyl-1D-myo-inositol (1-16:1, 2-18:1) transport, ER membrane-nucleus | 1-phosphatidyl-1D-myo-inositol (1-16:1, 2-18:1) (s_3123) <=> 1-phosphatidyl-1D-myo-inositol (1-16:1, 2-18:1) (s_3386) | cytoplasm | - | - | -
1-phosphatidyl-1D-myo-inositol (1-18:0, 2-18:1) transport, ER membrane-nucleus | 1-phosphatidyl-1D-myo-inositol (1-18:0, 2-18:1) (s_3124) <=> 1-phosphatidyl-1D-myo-inositol (1-18:0, 2-18:1) (s_3388) | cytoplasm | - | - | -
1-phosphatidyl-1D-myo-inositol (1-18:1, 2-18:1) transport, ER membrane-nucleus | 1-phosphatidyl-1D-myo-inositol (1-18:1, 2-18:1) (s_3125) <=> 1-phosphatidyl-1D-myo-inositol (1-18:1, 2-18:1) (s_3390) | cytoplasm | - | - | -